Cardiolipin Biosynthesis CL(14:0/15:0/20:1(11Z)/23:1(11Z)) (SMP0007919, PW008777)

Organism: Saccharomyces cerevisiae
Category: Metabolic

Summary
The biosynthesis of cardiolipin (CL) begins in the endoplasmic reticulum. Glycerone phosphate interacts with an NADPH resulting in the release of NADP and glycerol 3-phosphate. Glycerol 3-phosphate reacts with glycerol-3-phosphate O-acyltransferase resulting in the release of 1-acyl-sn-glycerol 3-phosphate (lysophosphatidic acid or LysoPA). The resulting compound reacts with an acyl-CoA via lysophosphatidate acyltransferase, resulting in the release of a phosphatidic acid (PA or 1,2-diacyl-sn-glycerol 3-phosphate). Phosphatidic acid is transported to the mitochondrial outer membrane. Once in, it gets transported into the mitochondrial inner membrane. The phosphatidic acid reacts with cytidine triphosphate through a phosphatidate cytidyltransferase resulting in the release of a CDP-diacylglycerol (CDP-DG). The resulting compound reacts with a glycerol 3-phosphate through a CDP-diacylglycerol-glycerol-3-phosphate 3-phosphatidyltransferase resulting in the release of cytidine monophosphate and phosphatidylglycerophosphate (PGP). PGP reacts with phosphatidylglycerophosphatase GEP4 resulting in the release of phosphatidylglycerol (PG). PG reacts with a CDP-DG through a cardiolipin synthase resulting in the release of CL and cytidine monophosphate. Cardiolipin remodelling begins with the removal of an acyl chain to form 1-monolysocardiolipin (1-MLCL) via the lipase Cld1p. This is followed by the enzyme Taz1p transferring an acyl chain from a phospholipid (e.g. phosphatidylcholine) to reform cardiolipin.

Steps
1. Hydrogen Ion + Glycerone phosphate + NADPH => NADP + Glycerol 3-phosphate
2. (2E)-Hexadecenoyl-CoA + Glycerol 3-phosphate => Coenzyme A + 1-palmitoylglycerol 3-phosphate; catalysed by Glycerol-3-phosphate O-acyltransferase (GPT2, SCT1)
3. Palmityl-CoA + 1-palmitoylglycerol 3-phosphate => Coenzyme A + PA(14:0/15:0); catalysed by oleoyl-CoA: lysophosphatidate acyltransferase (LOA1, ALE1, TGL4, SLC1, TGL5)
4. Transport: PA(14:0/15:0) [Mitochondrial Outer Membrane] => PA(14:0/15:0) [Inner Membrane]; transporter: Ups1/Mdm35p heterodimer (UPS1, MDM35)
5. Transport: PA(14:0/15:0) [Endoplasmic Reticulum] => PA(14:0/15:0) [Mitochondrial Outer Membrane]; transporter: ERMES COMPLEX (MMM1, MDM12, MDM10, MDM34)
6. Cytidine triphosphate + PA(14:0/15:0) + Hydrogen Ion => CDP-DG(14:0/15:0) + Pyrophosphate; catalysed by Phosphatidate cytidylyltransferase (CDS1, TAM41); EC 2.7.7.41
7. CDP-DG(14:0/15:0) + Glycerol 3-phosphate => Cytidine monophosphate + Hydrogen Ion + PGP(14:0/15:0); catalysed by CDP-diacylglycerol--glycerol-3-phosphate 3-phosphatidyltransferase (PGS1); EC 2.7.8.5
8. Water + PGP(14:0/15:0) => PG(14:0/15:0) + Phosphate; catalysed by Phosphatidylglycerophosphatase GEP4, mitochondrial (GEP4); EC 3.1.3.27
9. PG(14:0/15:0) + CDP-DG(20:1(11Z)/23:1(11Z)) => Cytidine monophosphate + Hydrogen Ion + CL(14:0/15:0/20:1(11Z)/23:1(11Z)); catalysed by Cardiolipin synthase (CMP-forming) (CRD1); EC 2.7.8.41
10. CL(14:0/15:0/20:1(11Z)/23:1(11Z)) => CL(14:0/15:0/20:1(11Z)/23:1(11Z)) (the change is not specified)
11. CL(14:0/15:0/20:1(11Z)/23:1(11Z)) => 1-MLCL(0:0/16:0/16:0/16:0); catalysed by lipase Cldp1 (CENPK1137D_3078)
12. 1-MLCL(0:0/16:0/16:0/16:0) => 2-MLCL(16:0/16:0/16:0/0:0)
13. 2-MLCL(16:0/16:0/16:0/0:0) => 2-MLCL(16:0/16:0/16:0/0:0) (the change is not specified)
14. 2-MLCL(16:0/16:0/16:0/0:0) => CL(14:0/15:0/20:1(11Z)/23:1(11Z)); catalysed by transacylase Taz1p (CENPK1137D_1833)

Proteins
Glycerol-3-phosphate O-acyltransferase 2 (GPT2, P36148); Glycerol-3-phosphate O-acyltransferase 1 (SCT1, P32784); acyl-CoA:lyso-phospholipid acyltransferase (ALE1, Q08548); Probable 1-acyl-sn-glycerol-3-phosphate acyltransferase (SLC1, P33333); Lipase 4 (TGL4, P36165); Lysophosphatidic acid:oleoyl-CoA acyltransferase 1 (LOA1, Q06508); Lipase 5 (TGL5, Q12043); CDP-diacylglycerol--glycerol-3-phosphate 3-phosphatidyltransferase (PGS1, P25578); Phosphatidate cytidylyltransferase, mitochondrial (TAM41, P53230); Phosphatidylglycerophosphatase GEP4, mitochondrial (GEP4, P38812); Protein UPS1, mitochondrial (UPS1, Q05776); Mitochondrial distribution and morphology protein 34 (MDM34, P53083); Phosphatidate cytidylyltransferase (CDS1, P38221); Mitochondrial distribution and morphology protein 35 (MDM35, O60200); Maintenance of mitochondrial morphology protein 1 (MMM1, P41800); Mitochondrial distribution and morphology protein 10 (MDM10, P18409); Mitochondrial distribution and morphology protein 12 (MDM12, Q92328); Cardiolipin synthase (CMP-forming) (CRD1, Q07560); lipase Cldp1 (CENPK1137D_3078, N1P9W4); transacylase Taz1p (CENPK1137D_1833, N1NWI7)

Metabolites
(2E)-Hexadecenoyl-CoA; 1-MLCL(0:0/16:0/16:0/16:0); 1-palmitoylglycerol 3-phosphate; 2-MLCL(16:0/16:0/16:0/0:0); CDP-DG(14:0/15:0); CDP-DG(20:1(11Z)/23:1(11Z)); CL(14:0/15:0/20:1(11Z)/23:1(11Z)); Coenzyme A; Cytidine monophosphate; Cytidine triphosphate; Glycerol 3-phosphate; Glycerone phosphate; Hydrogen Ion; NADP; NADPH; PA(14:0/15:0); PG(14:0/15:0); PGP(14:0/15:0); Palmityl-CoA; Phosphate; Pyrophosphate; Water